AGORA2 Bacillus subtilis subsp subtilis 6051 HGW: Cholesterol metabolism
Organism: Bacillus subtilis subsp subtilis 6051 HGW
5 reactions and 5 genes.

- Dimethylallyl diphosphate + Isopentenyl diphosphate -> Geranyl diphosphate + Diphosphate in the cytosol. Dimethylallyltranstransferase (EC 2.5.1.1), encoded by BSU6051_RS12625 and unknown genes.
- Geranyl diphosphate + Isopentenyl diphosphate -> Farnesyl diphosphate + Diphosphate in the cytosol. Geranyltranstransferase (EC 2.5.1.10), encoded by unknown genes and BSU6051_RS12625.
- 2 Farnesyl diphosphate -> Dehydrosqualene + 2 Diphosphate in the cytosol. farnesyl-diphosphate:farnesyl-diphosphate farnesyltransferase (4,4-diapophytoene forming), encoded by BSU6051_RS05820.
- Farnesyl diphosphate + Isopentenyl diphosphate -> 2-trans,6-trans,10-trans-geranylgeranyl diphosphate(3-) + Diphosphate in the cytosol. Farnesyltranstransferase (EC 2.5.1.29), encoded by BSU6051_RS11855 or BSU6051_RS11865.
- Farnesyl diphosphate + Isopentenyl diphosphate -> Diphosphate + trans,trans,cis-Geranylgeranyl diphosphate in the cytosol. Farnesyltranstransferase (Trans, Trans, Cis-Geranylgeranyl Diphosphate-Generating) (EC 2.5.1.-), encoded by BSU6051_RS08745.

Genes: BSU6051_RS12625, BSU6051_RS05820, BSU6051_RS11855, BSU6051_RS11865, BSU6051_RS08745